A KEGG organism pathway
Organism: Rhodococcus sp. 21391 (Prokaryotes > Bacteria > Actinomycetota > Rhodococcus)
The steps and any description are KEGG's general ones. This genome's genes are matched to them by orthology.
Only part of this genome's gene assignments is listed here.

[Reactions]
- Selenate => Adenylyl selenate. ATP + Selenate <=> Diphosphate + Adenylyl selenate (R04929, EC 2.7.7.4). Catalysed by bifunctional enzyme CysN/CysC: cysC (GO592_06710).
- Se-Methyl-L-selenocysteine => Methaneselenol. Se-Methyl-L-selenocysteine + H2O <=> Pyruvate + Ammonia + Methaneselenol (R09366, EC 4.4.1.1). Catalysed by cystathionine gamma-lyase: GO592_16970.
- Selenohomocysteine => L-Selenomethionine. Selenohomocysteine + 5-Methyltetrahydropteroyltri-L-glutamate <=> L-Selenomethionine + Tetrahydropteroyltri-L-glutamate (R09365, EC 2.1.1.13, 2.1.1.14). Catalysed by 5-methyltetrahydrofolate--homocysteine methyltransferase: metH (GO592_10020); 5-methyltetrahydropteroyltriglutamate--homocysteine methyltransferase: metE (GO592_03965), metE (GO592_24965).
- L-Selenomethionine => Methaneselenol. L-Selenomethionine + H2O <=> Methaneselenol + Ammonia + 2-Oxobutanoate (R04770, EC 4.4.1.1). Catalysed by cystathionine gamma-lyase: GO592_16970.
- L-Selenomethionine => Selenomethionyl-tRNA(Met). ATP + L-Selenomethionine + tRNA(Met) <=> AMP + Diphosphate + Selenomethionyl-tRNA(Met) (R04773, EC 6.1.1.10). Catalysed by methionyl-tRNA synthetase: GO592_36040.

This pathway is Selenocompound metabolism - Rhodococcus sp. 21391.
KEGG pathway rhzq00450
Class: Metabolism > Metabolism of other amino acids
